One subsystem of target_model_Cluster23_nrps (kaist-sbml/gem), a genome-scale metabolic model of an organism or community that the file does not name: 19 reactions and 8 genes.

reaction | equation | compartment | EC | gene rule | PMID
glutathione-S-transferase | Aflatoxin <=> Aflatoxin + Reduced glutathione | cytoplasm | - | SAP1_RS38420 or SAP1_RS18920 or SAP1_RS35070 or SAP1_RS32965 or SAP1_RS27995 or SAP1_RS05850 or SAP1_RS31900 or SAP1_RS31705 | -
2,3-dihydro-2-S-glutathionyl-3-hydroxy bromobenzene glutathione-lyase (epoxide-forming) | Bromobenzene-2,3-oxide + Reduced glutathione <=> 2,3-Dihydro-2-S-glutathionyl-3-hydroxy | cytoplasm | - | SAP1_RS38420 or SAP1_RS18920 or SAP1_RS35070 or SAP1_RS32965 or SAP1_RS27995 or SAP1_RS05850 or SAP1_RS31900 or SAP1_RS31705 | -
(1R)-glutathionyl-(2R)-hydroxy-1,2-dihydronaphthalene glutathione-lyase (epoxide-forming) | naphthalene 1,2-oxide + Reduced glutathione <=> (1R)-Glutathionyl-(2R)-hydroxy-1,2-dihydronaphthalene | cytoplasm | - | SAP1_RS38420 or SAP1_RS18920 or SAP1_RS35070 or SAP1_RS32965 or SAP1_RS27995 or SAP1_RS05850 or SAP1_RS31900 or SAP1_RS31705 | -
(1S)-hydroxy-(2S)-glutathionyl-1,2-dihydronaphthalene glutathione-lyase (epoxide-forming) | naphthalene 1,2-oxide + Reduced glutathione <=> (1S)-Hydroxy-(2S)-glutathionyl-1,2-dihydronaphthalene | cytoplasm | - | SAP1_RS38420 or SAP1_RS18920 or SAP1_RS35070 or SAP1_RS32965 or SAP1_RS27995 or SAP1_RS05850 or SAP1_RS31900 or SAP1_RS31705 | -
trichloroethene:glutathione S-(1,2-dichlorovinyl)transferase | H+ + S-(1,2-Dichlorovinyl)glutathione + Chloride <=> Trichloroethene + Reduced glutathione | cytoplasm | - | SAP1_RS38420 or SAP1_RS18920 or SAP1_RS35070 or SAP1_RS32965 or SAP1_RS27995 or SAP1_RS05850 or SAP1_RS31900 or SAP1_RS31705 | -
3,4-dihydro-3-hydroxy-4-S-glutathionyl bromobenzene glutathione-lyase (epoxide-forming) | Reduced glutathione + Bromobenzene-3,4-oxide <=> 3,4-Dihydro-3-hydroxy-4-S-glutathionyl | cytoplasm | - | SAP1_RS38420 or SAP1_RS18920 or SAP1_RS35070 or SAP1_RS32965 or SAP1_RS27995 or SAP1_RS05850 or SAP1_RS31900 or SAP1_RS31705 | -
1-nitro-7-hydroxy-8-glutathionyl-7,8-dihydronaphthalene glutathione-lyase (epoxide-forming) | Reduced glutathione + 1-Nitronaphthalene-7,8-oxide <=> 1-Nitro-7-hydroxy-8-glutathionyl-7,8-dihydronaphthalene | cytoplasm | - | SAP1_RS38420 or SAP1_RS18920 or SAP1_RS35070 or SAP1_RS32965 or SAP1_RS27995 or SAP1_RS05850 or SAP1_RS31900 or SAP1_RS31705 | -
1-nitro-5-glutathionyl-6-hydroxy-5,6-dihydronaphthalene glutathione-lyase (epoxide-forming) | Reduced glutathione + 1-Nitronaphthalene-5,6-oxide <=> 1-Nitro-5-glutathionyl-6-hydroxy-5,6-dihydronaphthalene | cytoplasm | - | SAP1_RS38420 or SAP1_RS18920 or SAP1_RS35070 or SAP1_RS32965 or SAP1_RS27995 or SAP1_RS05850 or SAP1_RS31900 or SAP1_RS31705 | -
1-nitro-5-hydroxy-6-glutathionyl-5,6-dihydronaphthalene glutathione-lyase (epoxide-forming) | 1-Nitronaphthalene-5,6-oxide + Reduced glutathione <=> 1-Nitro-5-hydroxy-6-glutathionyl-5,6-dihydronaphthalene | cytoplasm | - | SAP1_RS38420 or SAP1_RS18920 or SAP1_RS35070 or SAP1_RS32965 or SAP1_RS27995 or SAP1_RS05850 or SAP1_RS31900 or SAP1_RS31705 | -
1-nitro-7-glutathionyl-8-hydroxy-7,8-dihydronaphthalene glutathione-lyase (epoxide-forming) | Reduced glutathione + 1-Nitronaphthalene-7,8-oxide <=> 1-Nitro-7-glutathionyl-8-hydroxy-7,8-dihydronaphthalene | cytoplasm | - | SAP1_RS38420 or SAP1_RS18920 or SAP1_RS35070 or SAP1_RS32965 or SAP1_RS27995 or SAP1_RS05850 or SAP1_RS31900 or SAP1_RS31705 | -
2-bromoacetaldehyde:glutathione S-(formylmethyl)transferase | S-(Formylmethyl)glutathione + H+ + Hydrobromic <=> 2-Bromoacetaldehyde + Reduced glutathione | cytoplasm | - | SAP1_RS38420 or SAP1_RS18920 or SAP1_RS35070 or SAP1_RS32965 or SAP1_RS27995 or SAP1_RS05850 or SAP1_RS31900 or SAP1_RS31705 | -
1,2-dibromoethane:glutathione ethylenetransferase (episulfonium-forming) | Glutathione + 2 Hydrobromic + H+ <=> Reduced glutathione + 1,2-Dibromoethane | cytoplasm | - | SAP1_RS38420 or SAP1_RS18920 or SAP1_RS35070 or SAP1_RS32965 or SAP1_RS27995 or SAP1_RS05850 or SAP1_RS31900 or SAP1_RS31705 | -
(1R)-hydroxy-(2R)-glutathionyl-1,2-dihydronaphthalene glutathione-lyase (epoxide-forming) | (1R,2S)-Naphthalene + Reduced glutathione <=> (1R)-Hydroxy-(2R)-glutathionyl-1,2-dihydronaphthalene | cytoplasm | - | SAP1_RS38420 or SAP1_RS18920 or SAP1_RS35070 or SAP1_RS32965 or SAP1_RS27995 or SAP1_RS05850 or SAP1_RS31900 or SAP1_RS31705 | -
1,1-dichloroethylene-epoxide:glutathione S-(chloroepoxyethyl)transferase [2-(S-glutathionyl)acetyl-chloride-forming] | 2-(S-Glutathionyl)acetyl + H+ + Chloride <=> Reduced glutathione + 1,1-Dichloroethylene | cytoplasm | - | SAP1_RS38420 or SAP1_RS18920 or SAP1_RS35070 or SAP1_RS32965 or SAP1_RS27995 or SAP1_RS05850 or SAP1_RS31900 or SAP1_RS31705 | -
S-(2,2-dichloro-1-hydroxy)ethyl-glutathione 2,2-dichloroacetaldehyde-lyase (glutathione-forming) | Reduced glutathione + 2,2-Dichloroacetaldehyde <=> S-(2,2-Dichloro-1-hydroxy)ethyl | cytoplasm | - | SAP1_RS38420 or SAP1_RS18920 or SAP1_RS35070 or SAP1_RS32965 or SAP1_RS27995 or SAP1_RS05850 or SAP1_RS31900 or SAP1_RS31705 | -
2-(S-glutathionyl)acetyl-chloride:glutathione 2-(S-glutathionyl)acetyltransferase | Chloride + H+ + 2-(S-Glutathionyl)acetyl <=> 2-(S-Glutathionyl)acetyl + Reduced glutathione | cytoplasm | - | SAP1_RS38420 or SAP1_RS18920 or SAP1_RS35070 or SAP1_RS32965 or SAP1_RS27995 or SAP1_RS05850 or SAP1_RS31900 or SAP1_RS31705 | -
4,5-dihydro-4-hydroxy-5-S-glutathionyl-benzo[a]pyrene glutathione-lyase (epoxide-forming) | Reduced glutathione + Benzo[a]pyrene-4,5-oxide <=> 4,5-Dihydro-4-hydroxy-5-S-glutathionyl-benzo[a]pyrene | cytoplasm | - | SAP1_RS38420 or SAP1_RS18920 or SAP1_RS35070 or SAP1_RS32965 or SAP1_RS27995 or SAP1_RS05850 or SAP1_RS31900 or SAP1_RS31705 | -
7,8-dihydro-7-hydroxy-8-S-glutathionyl-benzo[a]pyrene hydrolase | 7,8-Dihydro-7-hydroxy-8-S-glutathionyl-benzo[a]pyrene + H2O <=> Benzo[a]pyrene-7,8-diol + Reduced glutathione | cytoplasm | - | SAP1_RS38420 or SAP1_RS18920 or SAP1_RS35070 or SAP1_RS32965 or SAP1_RS27995 or SAP1_RS05850 or SAP1_RS31900 or SAP1_RS31705 | -
chloroacetyl-chloride:glutathione S-chloroacetyltransferase | Chloride + H+ + S-(2-Chloroacetyl)glutathione <=> Reduced glutathione + Chloroacetyl | cytoplasm | - | SAP1_RS38420 or SAP1_RS18920 or SAP1_RS35070 or SAP1_RS32965 or SAP1_RS27995 or SAP1_RS05850 or SAP1_RS31900 or SAP1_RS31705 | -

Subsystem: Metabolism of xenobiotics by cytochrome P450